Phosphonate and phosphinate metabolism in Lactiplantibacillus plantarum
Subsystem of Lactobacillus plantarum strain RI-146 (Tjmoutinho/Lactobacillus), a genome-scale metabolic model of Lactiplantibacillus plantarum. It holds 3 reactions and 3 genes.
The model file names no subsystems; reactions are grouped by the subsystem or pathway that their identifiers have in BiGG, VMH, KEGG or MetaCyc, so a group may be only a fragment of its pathway.

1. CTP:ethanolamine-phosphate cytidylyltransferase, EC 2.7.7.14
   CTP + Ciliatine <=> PPi + H+ + CMPciliatine  (cytosol)
   Genes: 1590_._378_._peg_._1676

2. (2-Aminoethyl)phosphonate:pyruvate aminotransferase, EC 2.6.1.37
   Pyruvate + Ciliatine <=> L-Alanine + Phosphonoacetaldehyde  (cytosol)
   Genes: 1590_._378_._peg_._1188

3. 2-Phosphonoacetaldehyde phosphonohydrolase, EC 3.11.1.1
   H2O + Phosphonoacetaldehyde => Phosphate + H+ + Acetaldehyde  (cytosol)
   Genes: 1590_._378_._peg_._1189

Genes: 1590_._378_._peg_._1676, 1590_._378_._peg_._1189, 1590_._378_._peg_._1188